Porphyrin metabolism - Enterobacter sp. AN-K1
KEGG pathway enk00860
Organism: Enterobacter sp. AN-K1 (Prokaryotes > Bacteria > Enterobacteria > Enterobacter)
Derived from the reference map by orthology, which does not show that the pathway is active here.
Class: Metabolism > Metabolism of cofactors and vitamins

## Heme biosynthesis, plants and bacteria, glutamate => heme (module M00121, complete in this genome)
1) L-Glutamate => L-Glutamyl-tRNA(Glu). tRNA(Glu) + L-Glutamate + ATP <=> L-Glutamyl-tRNA(Glu) + Diphosphate + AMP (R05578, EC 6.1.1.17). Catalysed by glutamyl-tRNA synthetase: gltX (LOC22_03870).
2) L-Glutamyl-tRNA(Glu) => (S)-4-Amino-5-oxopentanoate. L-Glutamyl-tRNA(Glu) + NADPH + H+ <=> (S)-4-Amino-5-oxopentanoate + tRNA(Glu) + NADP+ (R04109, EC 1.2.1.70). Catalysed by glutamyl-tRNA reductase: hemA (LOC22_00730).
3) (S)-4-Amino-5-oxopentanoate => 5-Aminolevulinate. 5-Aminolevulinate <=> (S)-4-Amino-5-oxopentanoate (R02272, EC 5.4.3.8). Catalysed by glutamate-1-semialdehyde 2,1-aminomutase: hemL (LOC22_14815).
4) 5-Aminolevulinate => Porphobilinogen. 2 5-Aminolevulinate <=> Porphobilinogen + 2 H2O (R00036, EC 4.2.1.24). Catalysed by porphobilinogen synthase: hemB (LOC22_15410).
5) Porphobilinogen => Hydroxymethylbilane. 4 Porphobilinogen + H2O <=> Hydroxymethylbilane + 4 Ammonia (R00084, EC 2.5.1.61). Catalysed by hydroxymethylbilane synthase: hemC (LOC22_11745).
6) Hydroxymethylbilane => Uroporphyrinogen III. Hydroxymethylbilane <=> Uroporphyrinogen III + H2O (R03165, EC 4.2.1.75). Catalysed by uroporphyrinogen-III synthase: hemD (LOC22_11740).
7) Uroporphyrinogen III => Coproporphyrinogen III. Uroporphyrinogen III <=> Coproporphyrinogen III + 4 CO2 (R03197, EC 4.1.1.37). Catalysed by uroporphyrinogen decarboxylase: hemE (LOC22_12155).
8) Coproporphyrinogen III => Protoporphyrinogen IX. Coproporphyrinogen III + Oxygen <=> Protoporphyrinogen IX + 2 CO2 + 2 H2O (R03220, EC 1.3.3.3). Catalysed by coproporphyrinogen III oxidase: hemF (LOC22_04005). Alternatively: Coproporphyrinogen III + 2 S-Adenosyl-L-methionine <=> Protoporphyrinogen IX + 2 CO2 + 2 L-Methionine + 2 5'-Deoxyadenosine (R06895, EC 1.3.98.3). Catalysed by oxygen-independent coproporphyrinogen III oxidase: hemN (LOC22_10475).
9) Protoporphyrinogen IX => Protoporphyrin. Protoporphyrinogen IX + 3 Quinone <=> Protoporphyrin + 3 Hydroquinone (R09489, EC 1.3.5.3). Catalysed by menaquinone-dependent protoporphyrinogen oxidase: hemG (LOC22_09660).
10) Protoporphyrin => Heme. Protoporphyrin + Fe2+ <=> Heme + 2 H+ (R00310, EC 4.98.1.1). Catalysed by protoporphyrin/coproporphyrin ferrochelatase: hemH (LOC22_16050).

## Siroheme biosynthesis, glutamyl-tRNA => siroheme (module M00846, complete in this genome)
1) L-Glutamyl-tRNA(Glu) => (S)-4-Amino-5-oxopentanoate. Reaction R04109 (hemA), as in step 2 of module M00121.
2) (S)-4-Amino-5-oxopentanoate => 5-Aminolevulinate. Reaction R02272 (hemL), as in step 3 of module M00121.
3) 5-Aminolevulinate => Porphobilinogen. Reaction R00036 (hemB), as in step 4 of module M00121.
4) Porphobilinogen => Hydroxymethylbilane. Reaction R00084 (hemC), as in step 5 of module M00121.
5) Hydroxymethylbilane => Uroporphyrinogen III. Reaction R03165 (hemD), as in step 6 of module M00121.
6) Uroporphyrinogen III => Precorrin 2. 2 S-Adenosyl-L-methionine + Uroporphyrinogen III <=> 2 S-Adenosyl-L-homocysteine + Precorrin 2 (R03194, EC 2.1.1.107). Catalysed by uroporphyrin-III C-methyltransferase / precorrin-2 dehydrogenase / sirohydrochlorin ferrochelatase: cysG (LOC22_06020), cysG (LOC22_08915); uroporphyrin-III C-methyltransferase: hemX (LOC22_11735).
7) Precorrin 2 => Sirohydrochlorin. Precorrin 2 + NAD+ <=> Sirohydrochlorin + NADH + H+ (R03947, EC 1.3.1.76). Catalysed by uroporphyrin-III C-methyltransferase / precorrin-2 dehydrogenase / sirohydrochlorin ferrochelatase: cysG.
8) Sirohydrochlorin => Siroheme. Siroheme + 2 H+ <=> Fe2+ + Sirohydrochlorin (R02864, EC 4.99.1.4). Catalysed by uroporphyrin-III C-methyltransferase / precorrin-2 dehydrogenase / sirohydrochlorin ferrochelatase: cysG.

## Further reactions
- Cob(II)yrinate a,c diamide => Adenosyl cobyrinate a,c diamide. 2 ATP + 2 Cob(II)yrinate a,c diamide + [Reduced NADPH---hemoprotein reductase] <=> 2 Triphosphate + 2 Adenosyl cobyrinate a,c diamide + [Oxidized NADPH---hemoprotein reductase] (R12184, EC 2.5.1.17). Catalysed by cob(I)alamin adenosyltransferase: cobO (LOC22_00390).
- Coproporphyrin III => Fe-coproporphyrin III. Fe-coproporphyrin III + 2 H+ <=> Coproporphyrin III + Fe2+ (R11329, EC 4.99.1.9). Catalysed by protoporphyrin/coproporphyrin ferrochelatase: hemH.
- Cob(I)yrinate a,c diamide => Adenosyl cobyrinate a,c diamide. Cob(I)yrinate a,c diamide + ATP <=> Adenosyl cobyrinate a,c diamide + Triphosphate (R05220, EC 2.5.1.17). Catalysed by cob(I)alamin adenosyltransferase: cobO.
- Uroporphyrinogen I => Coproporphyrinogen I. Uroporphyrinogen I <=> Coproporphyrinogen I + 4 CO2 (R04972, EC 4.1.1.37). Catalysed by uroporphyrinogen decarboxylase: hemE.
- Fe2+ => Fe3+. Oxygen + 4 Fe2+ + 4 H+ <=> 4 Fe3+ + 2 H2O (R00078, EC 1.16.3.1). Catalysed by bacterioferritin: bfr (LOC22_08720).
- Heme => Heme O. Heme + H2O + trans,trans-Farnesyl diphosphate <=> Heme O + Diphosphate (R07411, EC 2.5.1.141). Catalysed by heme o synthase: cyoE (LOC22_15755).
- Cob(I)alamin => Cobamide coenzyme. ATP + Cob(I)alamin <=> Triphosphate + Cobamide coenzyme (R01492, EC 2.5.1.17). Catalysed by cob(I)alamin adenosyltransferase: cobO.
- Cobinamide => Adenosyl cobinamide. ATP + Cobinamide <=> Triphosphate + Adenosyl cobinamide (R07268, EC 2.5.1.17). Catalysed by cob(I)alamin adenosyltransferase: cobO.

## Modules complete in this genome
- Heme biosynthesis, plants and bacteria, glutamate => heme (M00121)
- Siroheme biosynthesis, glutamyl-tRNA => siroheme (M00846)
